Cardiolipin Biosynthesis CL(i-14:0/i-14:0/22:0/24:0) (PW402202)

Organism: Homo sapiens
Category: Metabolic

Reactions among these elements
1. Dihydroxyacetone phosphate + NADH => Glycerol 3-phosphate + NAD; catalysed by Glycerol-3-phosphate dehydrogenase [NAD(+)], cytoplasmic (GPD1)
2. Isotetradecanoyl-CoA + Glycerol 3-phosphate => Coenzyme A + LysoPA(i-14:0/0:0); catalysed by Glycerol-3-phosphate acyltransferase (GPAM)
3. LysoPA(i-14:0/0:0) + Isotetradecanoyl-CoA => PA(i-14:0/i-14:0) + Coenzyme A; catalysed by 1-Acyl-sn-glycerol-3-phosphate acyltransferase epsilon (AGPAT5)
4. Cytidine triphosphate + PA(i-14:0/i-14:0) => Pyrophosphate + CDP-DG(i-14:0/i-14:0); catalysed by Phosphatidate cytidylyltransferase 2 (CDS2)
5. CDP-DG(i-14:0/i-14:0) + Glycerol 3-phosphate => PGP(i-14:0/i-14:0) + Cytidine monophosphate; catalysed by CDP-diacylglycerol--glycerol-3-phosphate 3-phosphatidyltransferase, mitochondrial (PGS1)

Proteins
Glycerol-3-phosphate dehydrogenase [NAD(+)], cytoplasmic (GPD1, P21695); 1-Acyl-sn-glycerol-3-phosphate acyltransferase epsilon (AGPAT5, Q9NUQ2); Phosphatidate cytidylyltransferase 2 (CDS2, O95674); CDP-diacylglycerol--glycerol-3-phosphate 3-phosphatidyltransferase, mitochondrial (PGS1, Q32NB8); Phosphatidylglycerophosphatase and protein-tyrosine phosphatase 1 (PTPMT1, Q8WUK0); Cardiolipin synthase (CRLS1, Q9UJA2); Glycerol-3-phosphate acyltransferase

Genes in the diagram
GPAM

Metabolites
CDP-DG(22:0/24:0); CDP-DG(i-14:0/i-14:0); Coenzyme A; Cytidine monophosphate; Cytidine triphosphate; Dihydroxyacetone phosphate; Glycerol 3-phosphate; Hydrogen Ion; Isotetradecanoyl-CoA; LysoPA(i-14:0/0:0); NAD; NADH; PA(i-14:0/i-14:0); PG(16:0/16:0); PGP(i-14:0/i-14:0); Phosphate; Pyrophosphate; Water

Description
Cardiolipin (CL) is an important component of the inner mitochondrial membrane where it constitutes about 20% of the total lipid composition. It is essential for the optimal function of numerous enzymes that are involved in mitochondrial energy metabolism (Wikipedia). Cardiolipin biosynthesis occurs mainly in the mitochondria, but there also exists an alternative synthesis route for CDP-diacylglycerol that takes place in the endoplasmic reticulum. This second route may supplement this pathway. All membrane-localized enzymes are coloured dark green in the image. First, dihydroxyacetone phosphate (or glycerone phosphate) from glycolysis is used by the cytosolic enzyme glycerol-3-phosphate dehydrogenase [NAD(+)] to synthesize sn-glycerol 3-phosphate. Second, the mitochondrial outer membrane enzyme glycerol-3-phosphate acyltransferase esterifies an acyl-group to the sn-1 position of sn-glycerol 3-phosphate to form 1-acyl-sn-glycerol 3-phosphate (lysophosphatidic acid or LPA). Third, the enzyme 1-acyl-sn-glycerol-3-phosphate acyltransferase converts LPA into phosphatidic acid (PA or 1,2-diacyl-sn-glycerol 3-phosphate) by esterifying an acyl-group to the sn-2 position of the glycerol backbone. PA is then transferred to the inner mitochondrial membrane to continue cardiolipin synthesis. Fourth, magnesium-dependent phosphatidate cytidylyltransferase catalyzes the conversion of PA into CDP-diacylglycerol. Fifth, CDP-diacylglycerol--glycerol-3-phosphate 3-phosphatidyltransferase synthesizes phosphatidylglycerophosphate (PGP). Sixth, phosphatidylglycerophosphatase and protein-tyrosine phosphatase dephosphorylates PGP to form phosphatidylglycerol (PG). Last, cardiolipin synthase catalyzes the synthesis of cardiolipin by transferring a phosphatidyl group from a second CDP-diacylglycerol to PG. It requires a divalent metal cation cofactor.

References
PMID 16678169, PMID 21173190, PMID 22409430, PMID 16460752